One subsystem of 2014_08_21_two_models (marichards/methanococcus), a genome-scale metabolic model of an organism or community that the file does not name: 3 reactions and 8 genes.
The model file names no subsystems; reactions are grouped by the subsystem or pathway that their identifiers have in BiGG, VMH, KEGG or MetaCyc, so a group may be only a fragment of its pathway.

- 16 H2O + 16 ATP + 4 Reducedferredoxin + N2 ⇌ 6 H + 16 Phosphate + 16 ADP + 2 NH3 + 4 Oxidizedferredoxin + H2 in the cytosol. reduced ferredoxin:dinitrogen oxidoreductase (ATP-hydrolysing) (EC 1.18.6.1), encoded by mmp0853 and mmp0856 and mmp0857 and mmp0858 and mmp0859 and mmp0860.
- 2 H + Carbamate ⇌ CO2 + NH3 in the cytosol. carbamate hydro-lyase (EC 3.5.1.110, 4.2.1.104), no gene assigned.
- CO2 + H2O → H + H2CO3 in the cytosol. Carbonic acid hydro-lyase (EC 4.2.1.1), encoded by mmp1299 or mmp0049.

Genes: mmp0853, mmp0856, mmp0857, mmp0858, mmp0859, mmp0860, mmp1299, mmp0049

Subsystem: Nitrogen metabolism